Exchange and demand reactions in Roseburia sp. CAG:182
Subsystem of 1262942.0 (lanl/friendlyNets), a genome-scale metabolic model of Roseburia sp. CAG:182. It holds 98 reactions.

Boundary reactions, extracellular space, both ways: L-methionine R-oxide; Pb; L-alanylglycine; ala-L-Thr-L; PPi; H+; ala-L-glu-L; Salicin; Cd2+; Cbl; Glycerol-3-phosphate; Ca2+; Cu2+; L-Leucine; Cys-Gly; NH3; Ni2+; hexanesulfonate; Fe2+; K+; Gly-Met; Phosphate; L-Methionine; Zn2+; ala-L-asp-L; L-Isoleucine; Melibiose; ethanesulfonate; Taurine; Gly-Phe; D-Methionine; Gly-Cys; Ursin; XAN; Gly-Gln; D-Fructose; Riboflavin; L-Arabinose; Amylotriose; Citrate; fe3; D-Mannose; Thyminose; Maltose; Isethionate; butanesulfonate; Gly-Tyr; Sulfate; Na+; Co2+; L-Methionine S-oxide; Hg2+; Ala-Leu; L-Cysteate; gly-asp-L; D-Glucose; MOPS; D-Ribose; Sulfoacetate; gly-pro-L; Mg; Maltohexaose; Gly-Leu; BIOT; Vitamin B12; gly-glu-L; L-Valine; methanesulfonate; Ala-Gln; Uracil; L-Glutamine; met-L-ala-L; gly-asn-L; Ala-His; Calomide; Ala-Ala; H2O; O2; CO2; Enterobactin; Fe-enterochlin.
Boundary reactions, cytosol, leaves the system: Biomass; glycogen(n-1); S-Adenosyl-4-methylthio-2-oxobutanoate.
Boundary reactions, extracellular space, enters the system: NADP; Thiamin; Mn2+; Ciliatine; Deoxyadenosine; Folate; dATP; CoA; GTP; 8-Amino-7-oxononanoate; Heme; Cl-; 1,2-Diacyl-sn-glycerol dioctadecanoyl.
Boundary reactions, extracellular space, leaves the system: 7-8-Diaminononanoate.